Glyoxylate and dicarboxylate metabolism in Veillonella dispar ATCC 17748
Subsystem of . (ModelSEED/MicrobiomeNotebooks), a genome-scale metabolic model of Veillonella dispar ATCC 17748. It holds 3 reactions and 7 genes.
The model file names no subsystems; reactions are grouped by the subsystem or pathway that their identifiers have in BiGG, VMH, KEGG or MetaCyc, so a group may be only a fragment of its pathway.

1. (R,R)-tartrate hydro-lyase (oxaloacetate-forming), EC 4.2.1.32
   Tartrate -> H2O + Oxaloacetate  (cytosol)
   Genes: (NBPJEL_02625 or NBPJEL_08180) and (NBPJEL_02620 or NBPJEL_08185)

2. hydrogen-peroxide:hydrogen-peroxide oxidoreductase, EC 1.11.1.21, 1.11.1.6
   2 H2O + O2 -> 2 H2O2  (cytosol)
   Genes: NBPJEL_09465 or NBPJEL_09465

3. 2-Phosphoglycolate phosphohydrolase, EC 3.1.3.18
   H2O + 2-Phosphoglycolate -> Phosphate + Glycolate  (cytosol)
   Genes: NBPJEL_03615 or NBPJEL_04300

Genes: NBPJEL_02625, NBPJEL_08180, NBPJEL_02620, NBPJEL_08185, NBPJEL_09465, NBPJEL_03615, NBPJEL_04300